Cholesterol metabolism in Campylobacter concisus 13826
Subsystem of AGORA2 Campylobacter concisus 13826, a genome-scale metabolic model of Campylobacter concisus 13826, version 2.01. It holds 4 reactions and 3 genes.

- Dimethylallyl diphosphate + Isopentenyl diphosphate → Geranyl diphosphate + Diphosphate in the cytosol. Dimethylallyltranstransferase (EC 2.5.1.1), encoded by (6666666.58931.peg.1942 or 6666666.58931.peg.879) and (6666666.58931.peg.1942 or 6666666.58931.peg.879) and (6666666.58931.peg.1942 or 6666666.58931.peg.879) and (6666666.58931.peg.1942 or 6666666.58931.peg.879).
- Geranyl diphosphate + Isopentenyl diphosphate → Farnesyl diphosphate + Diphosphate in the cytosol. Geranyltranstransferase (EC 2.5.1.10), encoded by (6666666.58931.peg.1942 or 6666666.58931.peg.879) and (6666666.58931.peg.1942 or 6666666.58931.peg.879) and (6666666.58931.peg.1942 or 6666666.58931.peg.879) and (6666666.58931.peg.1942 or 6666666.58931.peg.879).
- Farnesyl diphosphate + Isopentenyl diphosphate → 2-trans,6-trans,10-trans-geranylgeranyl diphosphate(3-) + Diphosphate in the cytosol. Farnesyltranstransferase (EC 2.5.1.29), encoded by (6666666.58931.peg.1942 or 6666666.58931.peg.879) or (6666666.58931.peg.1942 or 6666666.58931.peg.879).
- Farnesyl diphosphate + Isopentenyl diphosphate → Diphosphate + trans,trans,cis-Geranylgeranyl diphosphate in the cytosol. Farnesyltranstransferase (Trans, Trans, Cis-Geranylgeranyl Diphosphate-Generating) (EC 2.5.1.-), encoded by 6666666.58931.peg.762.